Pathway: Nitrogen metabolism - Salmonella enterica subsp. enterica serovar Heidelberg 41578
KEGG pathway seeh00910
Organism: Salmonella enterica subsp. enterica serovar Heidelberg 41578 (Prokaryotes > Bacteria > Enterobacteria > Salmonella)
Derived from the reference map by orthology, which does not show that the pathway is active here.
Class: Metabolism > Energy metabolism

Dissimilatory nitrate reduction, nitrate => ammonia (module M00530, complete in this genome):
1) Nitrate => Nitrite. Nitrite + Acceptor + H2O <=> Nitrate + Reduced acceptor (R00798, EC 1.7.99.-). Catalysed by nitrate reductase / nitrite oxidoreductase, alpha subunit: narZ (SEEH1578_17130), narG (SEEH1578_18075); nitrate reductase / nitrite oxidoreductase, beta subunit: narY (SEEH1578_17135), narH (SEEH1578_18070); nitrate reductase gamma subunit: SEEH1578_17145, narI (SEEH1578_18060); nitrate reductase (cytochrome): SEEH1578_20570; nitrate reductase (cytochrome), electron transfer subunit: napB (SEEH1578_20555). Alternatively: Nitrate + Hydroquinone <=> Nitrite + Quinone + H2O (R09497, EC 1.7.5.1). Catalysed by nitrate reductase / nitrite oxidoreductase, alpha subunit: narZ, narG; nitrate reductase / nitrite oxidoreductase, beta subunit: narY, narH; nitrate reductase gamma subunit: SEEH1578_17145, narI. Alternatively: 2 Ferrocytochrome + Nitrate <=> 2 Ferricytochrome + Nitrite + H2O (R03071, EC 1.9.6.1). Catalysed by nitrate reductase (cytochrome): SEEH1578_20570.
2) Nitrite => Ammonia. Ammonia + 3 NAD+ + 2 H2O <=> Nitrite + 3 NADH + 3 H+ (R00787, EC 1.7.1.15). Catalysed by nitrite reductase (NADH) large subunit: SEEH1578_03455; nitrite reductase (NADH) small subunit: nirD (SEEH1578_03460). Alternatively: Ammonia + 2 H2O + 6 Ferricytochrome c <=> Nitrite + 6 Ferrocytochrome c + 6 H+ (R05712, EC 1.7.2.2). Catalysed by nitrite reductase (cytochrome c-552): nrfA (SEEH1578_07550).

Further reactions:
* Carbamoyl phosphate => Carbamate. ATP + Carbamate <=> ADP + Carbamoyl phosphate (R01395, EC 2.7.2.2). Catalysed by carbamate kinase: SEEH1578_08390, SEEH1578_12095.
* Ammonia => L-Glutamine. ATP + L-Glutamate + Ammonia <=> ADP + Orthophosphate + L-Glutamine (R00253, EC 6.3.1.2). Catalysed by glutamine synthetase: glnA (SEEH1578_06085).
* L-Glutamate <=> Ammonia. L-Glutamate + NAD+ + H2O <=> 2-Oxoglutarate + Ammonia + NADH + H+ (R00243, EC 1.4.1.3). Catalysed by glutamate dehydrogenase (NAD(P)+): SEEH1578_18235.
* L-Glutamate <=> Ammonia. L-Glutamate + NADP+ + H2O <=> 2-Oxoglutarate + Ammonia + NADPH + H+ (R00248, EC 1.4.1.13, 1.4.1.3, 1.4.1.4). Catalysed by glutamate dehydrogenase (NAD(P)+): SEEH1578_18235; glutamate dehydrogenase (NADP+): SEEH1578_15725; glutamate synthase (NADPH) large chain: gltB (SEEH1578_02755); glutamate synthase (NADPH) small chain: gltD (SEEH1578_02760).
* L-Glutamine => L-Glutamate. 2 L-Glutamate + NADP+ <=> L-Glutamine + 2-Oxoglutarate + NADPH + H+ (R00114, EC 1.4.1.13). Catalysed by glutamate synthase (NADPH) large chain: gltB; glutamate synthase (NADPH) small chain: gltD.
* CO2 => HCO3-. HCO3- + H+ <=> CO2 + H2O (R10092, EC 4.2.1.1). Catalysed by carbonic anhydrase: SEEH1578_09935.
* Hydroxylamine => Ammonia. Ammonia + NAD+ + H2O <=> Hydroxylamine + NADH + H+ (R00143, EC 1.7.99.1). Catalysed by hydroxylamine reductase: SEEH1578_13895.

Other genes on the map:
* SEEH1578_17125: nitrate/nitrite transport protein NarU [K02575]
* SEEH1578_18080: nitrate/nitrite transporter NarK [K02575]

Modules complete in this genome:
* Dissimilatory nitrate reduction, nitrate => ammonia (M00530)
